One subsystem of AGORA2 Streptococcus pneumoniae GA19101, a genome-scale metabolic model of Streptococcus pneumoniae GA19101, version 2.01: 53 reactions and 23 genes.

reaction | equation | compartment | EC | gene rule | PMID
Adenylate Kinase | AMP + ATP <-> 2 ADP | cytosol | 2.7.4.3 | 760798.3.206_17.peg | -
adenylate kinase (Inorganic triphosphate) | AMP + triphosphate(5-) <-> ADP + Diphosphate | cytosol | 2.7.4.3 | CN56_RS04325 | -
Adentylate Kinase (GTP) | AMP + GTP <-> ADP + GDP | cytosol | 2.7.4.10, 2.7.4.4 | 760798.3.206_17.peg | -
Adenylate Cyclase | ATP -> 3,5-cyclic AMP(1-) + Diphosphate | cytosol | 4.6.1.1 | CN56_RS08165 or CN56_RS08165 | -
ADPribose Diphosphatase | ADPribose + H2O -> AMP + 2 H+ + alpha-D-Ribose 5-phosphate | cytosol | 3.6.1.13 | CN56_RS07595 | -
3, 5-Bisphosphate Nucleotidase | H2O + adenosine 3,5-bismonophosphate(4-) -> AMP + phosphate | cytosol | 3.1.3.7, 3.1.3.97 | - | -
ATPcytidine 5-Phosphotransferase | ATP + Cytidine -> ADP + CMP + H+ | cytosol | 2.7.1.213, 2.7.1.48 | CN56_RS08910 | -
cytidine kinase (GTP) | Cytidine + GTP -> CMP + GDP + H+ | cytosol | 2.7.1.213, 2.7.1.48 | CN56_RS08910 | -
Cytidylate Kinase (CMP) | ATP + CMP <-> ADP + CDP | cytosol | 2.7.4.14, 2.7.4.25 | CN56_RS10590 | -
adenylate kinase (CTP) | AMP + CTP <-> ADP + CDP | cytosol | - | 760798.3.206_17.peg | -
Nucleoside-Diphosphate Kinase (ATP:CDP) | ATP + CDP <-> ADP + CTP | cytosol | 2.7.4.6 | CN56_RS12230 | -
ribonucleoside-triphosphate reductase (CTP) | CTP + Reduced thioredoxin -> dCTP + H2O + Oxidized thioredoxin | cytosol | 1.17.4.2 | CN56_RS04190 | -
adenylate kinase (dCTP) | AMP + dCTP <-> ADP + dCDP | cytosol | - | 760798.3.206_17.peg | -
Cytidylate Kinase (dCMP) | ATP + dCMP <-> ADP + dCDP | cytosol | 2.7.4.13, 2.7.4.14, 2.7.4.25 | CN56_RS10590 | -
Nucleoside-Diphosphate Kinase (ATP:dCDP) | ATP + dCDP <-> ADP + dCTP | cytosol | 2.7.4.6 | CN56_RS12230 | -
Ribonucleoside-Diphosphate Reductase (CDP) | CDP + Reduced thioredoxin -> dCDP + H2O + Oxidized thioredoxin | cytosol | 1.17.4.1 | CN56_RS08785 and CN56_RS08790 and CN56_RS04055 | -
Deoxyguanylate Kinase (dGMP:ATP) | ATP + dGMP <-> ADP + dGDP | cytosol | 2.7.4.12, 2.7.4.13, 2.7.4.8 | CN56_RS11220 | -
adenylate kinase (dGTP) | AMP + dGTP <-> ADP + dGDP | cytosol | - | 760798.3.206_17.peg | -
Nucleoside-Diphosphate Kinase (ATP:dGDP) | ATP + dGDP <-> ADP + dGTP | cytosol | 2.7.4.6 | CN56_RS12230 | -
Deoxyuridine Kinase (ATP:Deoxyuridine) | ATP + Deoxyuridine -> ADP + dUMP + H+ | cytosol | 2.7.1.145, 2.7.1.21 | CN56_RS07740 | -
Thymidylate Synthase | dUMP + 5,10-Methylenetetrahydrofolate -> 7,8-Dihydrofolate + dTMP | cytosol | 2.1.1.45 | 760798.3.595_20.peg | -
DTMP Kinase | ATP + dTMP -> ADP + dTDP | cytosol | 2.7.4.12, 2.7.4.13, 2.7.4.9 | CN56_RS07345 | -
adenylate kinase (dTTP) | AMP + dTTP <-> ADP + dTDP | cytosol | - | 760798.3.206_17.peg | -
Nucleoside-Diphosphate Kinase (ATP:dTDP) | ATP + dTDP <-> ADP + dTTP | cytosol | 2.7.4.6 | CN56_RS12230 | -
Deoxyuridine Phosphorylase | Deoxyuridine + phosphate <-> 2-Deoxy-D-ribose 1-phosphate + uracil | cytosol | 2.4.2.1, 2.4.2.2, 2.4.2.3, 2.4.2.4 | CN56_RS06810 or CN56_RS06830 | -
Nucleoside-Diphosphate Kinase (ATP:GDP) | ATP + GDP <-> ADP + GTP | cytosol | 2.7.4.6 | CN56_RS12230 | -
Nucleoside-Diphosphate Kinase (ATP:UDP) | ATP + UDP <-> ADP + UTP | cytosol | 2.7.4.6 | 760798.3.1852_16.peg | -
CTP Synthase (NH3) | ATP + Ammonium + UTP -> ADP + CTP + 2 H+ + phosphate | cytosol | 6.3.4.2 | CN56_RS05400 | -
UTPcytidine 5-phosphotransferase | Cytidine + UTP -> CMP + H+ + UDP | cytosol | 2.7.1.48 | CN56_RS08910 | -
ribonucleoside-triphosphate reductase (UTP) | Reduced thioredoxin + UTP -> dUTP + H2O + Oxidized thioredoxin | cytosol | 1.17.4.2 | CN56_RS04190 | -
adenylate kinase (dUTP) | AMP + dUTP <-> ADP + dUDP | cytosol | - | 760798.3.206_17.peg | -
Nucleoside-Diphosphate Kinase (ATP:dUDP) | ATP + dUDP <-> ADP + dUTP | cytosol | 2.7.4.6 | CN56_RS12230 | -
Uridine triphosphate:AMP phosphotransferase | AMP + UTP <-> ADP + UDP | cytosol | 2.7.4.10 | 760798.3.206_17.peg | -
Purine-Nucleoside Phosphorylase (Adenosine) | Adenosine + phosphate <-> Adenine + alpha-D-Ribose 1-phosphate | cytosol | 2.4.2.1 | CN56_RS06830 or CN56_RS06810 | -
Purine-Nucleoside Phosphorylase (Xanthosine) | phosphate + xanthosine <-> alpha-D-Ribose 1-phosphate + Xanthine | cytosol | 2.4.2.-, 2.4.2.1 | CN56_RS06830 or CN56_RS06810 | -
Ribonucleoside-Diphosphate Reductase (ADP) | ADP + Reduced thioredoxin -> dADP + H2O + Oxidized thioredoxin | cytosol | 1.17.4.1 | CN56_RS08790 and CN56_RS08785 and CN56_RS04055 | -
adenylate kinase (dATP) | AMP + dATP <-> ADP + dADP | cytosol | - | 760798.3.206_17.peg | -
guanylate kinase (GMPdATP) | dATP + GMP <-> dADP + GDP | cytosol | 2.7.4.8 | CN56_RS11220 | -
Nucleoside-Diphosphate Kinase (ATP:dADP) | ATP + dADP <-> ADP + dATP | cytosol | 2.7.4.6 | CN56_RS12230 | -
ATP:AMP Phosphotransferase Ec:2.7.4.11 | ATP + dAMP(2-) <-> ADP + dADP | cytosol | 2.7.4.11 | CN56_RS04325 | -
Ribonucleoside-Diphosphate Reductase (GDP) | GDP + Reduced thioredoxin -> dGDP + H2O + Oxidized thioredoxin | cytosol | 1.17.4.1 | CN56_RS08790 and CN56_RS08785 and CN56_RS04055 | -
Ribonucleoside-Diphosphate Reductase (UDP) | Reduced thioredoxin + UDP -> dUDP + H2O + Oxidized thioredoxin | cytosol | 1.17.4.1 | CN56_RS08785 and CN56_RS08790 and CN56_RS04055 | -
ribonucleoside-triphosphate reductase (ATP) | ATP + Reduced thioredoxin -> dATP + H2O + Oxidized thioredoxin | cytosol | 1.17.4.2 | CN56_RS04190 | -
ribonucleoside-triphosphate reductase (GTP) | GTP + Reduced thioredoxin -> dGTP + H2O + Oxidized thioredoxin | cytosol | 1.17.4.2 | CN56_RS04190 | -
Thymidine Kinase (ATP:Thymidine) | ATP + Thymidine -> ADP + dTMP + H+ | cytosol | 2.7.1.145, 2.7.1.21 | CN56_RS07740 | -
uridylate kinase (UMP) | ATP + UMP -> ADP + UDP | cytosol | 2.7.4.22 | - | -
Adenylosuccinate Synthase | L-aspartate + GTP + IMP -> N6-(1,2-Dicarboxyethyl)-AMP + GDP + 2 H+ + phosphate | cytosol | 6.3.4.4 | 760798.3.20.peg | -
ITPcytidine 5-phosphotransferase | Cytidine + ITP(3-) -> CMP + H+ + IDP(3-) | cytosol | 2.7.4.14 | CN56_RS10590 | -
Nucleoside-Diphosphate Kinase (ATP:IDP) | ATP + IDP(3-) <-> ADP + ITP(3-) | cytosol | 2.7.4.6 | CN56_RS12230 | -
Guanylate Kinase (GMP:ATP) | ATP + GMP <-> ADP + GDP | cytosol | 2.7.4.8 | CN56_RS11220 | -
GMP Reductase | GMP + 2 H+ + NADPH -> IMP + NADP+ + Ammonium | cytosol | 1.7.1.7 | 760798.3.1209.peg | -
IMP Dehydrogenase | H2O + IMP + NAD+ -> H+ + NADH + Xanthosine 5-phosphate | cytosol | 1.1.1.205 | 760798.3.1376_19.peg | -
GMP Synthase | ATP + L-glutamine + H2O + Xanthosine 5-phosphate -> AMP + L-glutamate + GMP + 2 H+ + Diphosphate | cytosol | 6.3.5.2 | 760798.3.2127_17.peg | -

Subsystem: Nucleotide interconversion